KBase model GCF_000020145.1: Riboflavin metabolism
Organism: Elusimicrobium minutum Pei191
9 reactions and 1 gene.
The model file names no subsystems; reactions are grouped by the subsystem or pathway that their identifiers have in BiGG, VMH, KEGG or MetaCyc, so a group may be only a fragment of its pathway.

1. D-ribulose 5-phosphate formate-lyase (L-3,4-dihydroxybutan-2-one 4-phosphate-forming), EC 4.1.99.12
   D-Ribulose5-phosphate -> Formate + H+ + 3-4-dihydroxy-2-butanone4-phosphate  (cytosol)

2. 5-amino-6-(D-ribitylamino)uracil butanedionetransferase, EC 2.5.1.78
   4--1-D-Ribitylamino-5-aminouracil + 3-4-dihydroxy-2-butanone4-phosphate -> 2 H2O + Phosphate + H+ + 6-7-Dimethyl-8--1-D-ribityllumazine  (cytosol)

3. 6,7-Dimethyl-8-(1-D-ribityl)lumazine:6,7-dimethyl-8-(1-D-ribityl)lumazine 2,3-butanediyltransferase, EC 2.5.1.9
   H+ + 2 6-7-Dimethyl-8--1-D-ribityllumazine -> Riboflavin + 4--1-D-Ribitylamino-5-aminouracil  (cytosol)

4. ATP:riboflavin 5'-phosphotransferase, EC 2.7.1.26
   ATP + Riboflavin <-> ADP + FMN + H+  (cytosol)
   Genes: EMIN_RS03485

5. ATP:FMN adenylyltransferase, EC 2.7.7.2
   ATP + FMN -> PPi + FAD  (cytosol)
   Genes: EMIN_RS03485

6. GTP 7,8-8,9-dihydrolase (diphosphate-forming), EC 3.5.4.25
   3 H2O + GTP -> PPi + Formate + 3 H+ + 2,5-Diamino-6-(5'-phosphoribosylamino)-4-pyrimidineone  (cytosol)

7. 2,5-Diamino-6-hydroxy-4-(5-phosphoribosylamino)-pyrimidine 2-aminohydrolase, EC 3.5.4.26
   H2O + H+ + 2,5-Diamino-6-(5'-phosphoribosylamino)-4-pyrimidineone -> NH3 + 5-Amino-6--5-phosphoribosylaminouracil  (cytosol)

8. 5-amino-6-(5-phosphoribitylamino)uracil:NADP+ 1'-oxidoreductase, EC 1.1.1.193
   NADPH + H+ + 5-Amino-6--5-phosphoribosylaminouracil -> NADP + 5-Amino-6--5-phosphoribitylaminouracil  (cytosol)

9. pyrimidine phosphatase, EC 3.1.3.-, 3.1.3.104
   H2O + 5-Amino-6--5-phosphoribitylaminouracil -> Phosphate + 4--1-D-Ribitylamino-5-aminouracil  (cytosol)